One subsystem of Path2Models BMID000000140334, a genome-scale metabolic model of Gluconacetobacter xylinus (strain NBRC 3288 / BCRC 11682 / LMG 1693): 3 reactions and 2 genes.
The model assigns no subsystems; reactions are grouped by the KEGG pathway of their KEGG reaction, so a group may be only a fragment of its pathway. Arrows are two-way because the pipeline did not curate directions.

- H2O + 2,3-didehydroadipoyl-CoA <=> 3-hydroxyadipyl-CoA in the intracellular. (3S)-3-hydroxyacyl-CoA hydro-lyase (EC 4.2.1.17), encoded by GLX_18280.
- H(+) + NADH(2-) + 3-oxoadipyl-CoA(5-) <=> 3-hydroxyadipyl-CoA + NAD(+) in the intracellular. (S)-3-hydroxyacyl-CoA:NAD+ oxidoreductase (EC 1.1.1.157, 1.1.1.35), no gene assigned.
- H2O + hexano-6-lactone <=> H(+) + 6-hydroxyhexanoate in the intracellular. epsilon-Caprolactone lactonohydrolase (EC 3.1.1.-, 3.1.1.17), encoded by GLX_16340.

Subsystem: Caprolactam degradation